Glycolysis / Gluconeogenesis in Oryza sativa
Subsystem of Oryza_sativa_SEED_model (dengxiao01/model_contorl), a genome-scale metabolic model of Oryza sativa. It holds 45 reactions and 102 genes.
The model file names no subsystems; reactions are grouped by the subsystem or pathway that their identifiers have in BiGG, VMH, KEGG or MetaCyc, so a group may be only a fragment of its pathway.

- Pyruvate + TPP + H+ => CO2 + 2-Hydroxyethyl-ThPP in the stroma_0. pyruvate thiamin diphosphate acetaldehydetransferase decarboxylating d0 (EC 1.2.4.1, 2.2.1.6, 4.1.1.1), encoded by (LOC_Os02g50620.1 or LOC_Os04g02900.1 or LOC_Os06g13720.1) or (LOC_Os12g42230.1 or LOC_Os03g44300.1 or LOC_Os09g33500.1 or LOC_Os08g42410.1).
- Pyruvate + TPP + H+ => CO2 + 2-Hydroxyethyl-ThPP in the mitochondria_0. pyruvate thiamin diphosphate acetaldehydetransferase decarboxylating m0 (EC 1.2.4.1, 2.2.1.6, 4.1.1.1), encoded by (LOC_Os02g50620.1 or LOC_Os04g02900.1 or LOC_Os06g13720.1) or (LOC_Os12g42230.1 or LOC_Os03g44300.1 or LOC_Os09g33500.1 or LOC_Os08g42410.1).
- ATP + Pyruvate <=> ADP + Phosphoenolpyruvate + H+ in the stroma_0. ATP pyruvate 2 O phosphotransferase d0 (EC 2.7.1.40), encoded by LOC_Os10g42100.1 or LOC_Os07g08340.1 or LOC_Os01g16960.1 or LOC_Os11g05110.1 or LOC_Os12g05110.1 or LOC_Os03g20880.1 or LOC_Os11g10980.1 or LOC_Os04g58110.1 or LOC_Os01g47080.1.
- 2-Phospho-D-glycerate <=> H2O + Phosphoenolpyruvate in the stroma_0. 2 phospho D glycerate hydro lyase phosphoenolpyruvate forming d0 (EC 4.2.1.11), encoded by LOC_Os09g20820.1 or LOC_Os03g14450.1 or LOC_Os10g08550.1 or LOC_Os06g04510.1 or LOC_Os03g15950.1.
- ATP + Oxaloacetate => ADP + CO2 + Phosphoenolpyruvate in the cytosol_0. ATP oxaloacetate carboxy lyase transphosphorylatingphosphoenolpyruvate forming (EC 4.1.1.49), encoded by LOC_Os03g15050.1 or LOC_Os10g13700.2.
- ATP + Pyruvate <=> ADP + Phosphoenolpyruvate + H+ in the cytosol_0. ATP pyruvate 2 O phosphotransferase (EC 2.7.1.40), encoded by LOC_Os10g42100.1 or LOC_Os07g08340.1 or LOC_Os01g16960.1 or LOC_Os11g05110.1 or LOC_Os12g05110.1 or LOC_Os03g20880.1 or LOC_Os11g10980.1 or LOC_Os04g58110.1 or LOC_Os01g47080.1.
- 2-Phospho-D-glycerate <=> H2O + Phosphoenolpyruvate in the cytosol_0. 2 phospho D glycerate hydro lyase phosphoenolpyruvate forming (EC 4.2.1.11), encoded by LOC_Os09g20820.1 or LOC_Os03g14450.1 or LOC_Os10g08550.1 or LOC_Os06g04510.1 or LOC_Os03g15950.1.
- ATP + Oxaloacetate => ADP + CO2 + Phosphoenolpyruvate in the nucleus_0. ATP oxaloacetate carboxy lyase transphosphorylatingphosphoenolpyruvate forming n0 (EC 4.1.1.49), encoded by LOC_Os03g15050.1 or LOC_Os10g13700.2.
- 2-Phospho-D-glycerate <=> H2O + Phosphoenolpyruvate in the nucleus_0. 2 phospho D glycerate hydro lyase phosphoenolpyruvate forming n0 (EC 4.2.1.11), encoded by LOC_Os09g20820.1 or LOC_Os03g14450.1 or LOC_Os10g08550.1 or LOC_Os06g04510.1 or LOC_Os03g15950.1.
- NAD + L-Lactate <=> NADH + Pyruvate + H+ in the cytosol_0. (S)-Lactate:NAD+ oxidoreductase (EC 1.1.1.27), encoded by LOC_Os06g01590.1 or LOC_Os02g01510.1.
- H2O + NAD + Acetaldehyde => NADH + Acetate + 2 H+ in the stroma_0. Acetaldehyde:NAD+ oxidoreductase (EC 1.2.1.3, 1.2.1.5), encoded by LOC_Os12g07810.1 or LOC_Os11g08300.1 or LOC_Os09g26880.1 or LOC_Os02g49720.1 or LOC_Os06g15990.1.
- ATP + CoA + Acetate => PPi + AMP + Acetyl-CoA + H+ in the stroma_0. Acetate:CoA ligase (AMP-forming) (EC 6.2.1.1), encoded by LOC_Os02g32490.1 or LOC_Os04g33190.1.
- H2O + NAD + Acetaldehyde => NADH + Acetate + 2 H+ in the mitochondria_0. Acetaldehyde:NAD+ oxidoreductase (EC 1.2.1.3, 1.2.1.5), encoded by LOC_Os12g07810.1 or LOC_Os11g08300.1 or LOC_Os09g26880.1 or LOC_Os02g49720.1 or LOC_Os06g15990.1.
- NAD + Ethanol <=> NADH + H+ + Acetaldehyde in the cytosol_0. Ethanol:NAD+ oxidoreductase (EC 1.1.1.1, 1.1.1.71), encoded by LOC_Os11g10520.1 or LOC_Os11g40690.1 or LOC_Os10g29470.1 or LOC_Os08g16910.1 or LOC_Os11g10480.1 or LOC_Os09g23530.1 or LOC_Os11g10510.1 or LOC_Os02g09490.1 or LOC_Os03g12270.1 or LOC_Os04g52280.1 or LOC_Os10g11810.1 or LOC_Os09g23540.1 or LOC_Os04g15920.1 or LOC_Os09g23560.1.
- H2O + NAD + Acetaldehyde => NADH + Acetate + 2 H+ in the cytosol_0. Acetaldehyde:NAD+ oxidoreductase (EC 1.2.1.3, 1.2.1.5), encoded by LOC_Os12g07810.1 or LOC_Os11g08300.1 or LOC_Os09g26880.1 or LOC_Os02g49720.1 or LOC_Os06g15990.1.
- Glyceraldehyde3-phosphate <=> Glycerone-phosphate in the mitochondria_0. D glyceraldehyde 3 phosphate aldose ketose isomerase m0 (EC 5.3.1.1), encoded by LOC_Os09g36450.1 or LOC_Os01g62420.1 or LOC_Os01g05490.1.
- NAD + Phosphate + Glyceraldehyde3-phosphate <=> NADH + H+ + 1,3-Bisphospho-D-glycerate in the mitochondria_0. D-Glyceraldehyde-3-phosphate:NAD+ oxidoreductase(phosphorylating) (EC 1.2.1.12, 1.2.1.59), encoded by LOC_Os04g40950.1 or LOC_Os04g38600.1 or LOC_Os03g03720.1 or LOC_Os06g45590.1 or LOC_Os08g03290.1 or LOC_Os02g38920.1 or LOC_Os02g07490.1.
- NAD + Phosphate + Glyceraldehyde3-phosphate <=> NADH + H+ + 1,3-Bisphospho-D-glycerate in the nucleus_0. D-Glyceraldehyde-3-phosphate:NAD+ oxidoreductase(phosphorylating) (EC 1.2.1.12, 1.2.1.59), encoded by LOC_Os04g40950.1 or LOC_Os04g38600.1 or LOC_Os03g03720.1 or LOC_Os06g45590.1 or LOC_Os08g03290.1 or LOC_Os02g38920.1 or LOC_Os02g07490.1.
- 2-Phospho-D-glycerate <=> 3-Phosphoglycerate in the cytosol_0. 2-Phospho-D-glycerate 2,3-phosphomutase (EC 5.4.2.1, 5.4.2.11, 5.4.2.12), encoded by (LOC_Os05g40420.1 or LOC_Os01g60190.2 or LOC_Os12g35040.1 or LOC_Os03g21260.1) or (LOC_Os05g40420.1 or LOC_Os01g60190.2 or LOC_Os12g35040.1 or LOC_Os03g21260.1).
- ATP + 3-Phosphoglycerate <=> ADP + 1,3-Bisphospho-D-glycerate in the cytosol_0. ATP:3-phospho-D-glycerate 1-phosphotransferase (EC 2.7.2.3), encoded by LOC_Os05g41640.3 or LOC_Os02g07260.1 or LOC_Os01g58610.1 or LOC_Os06g45710.1.
- NAD + Phosphate + Glyceraldehyde3-phosphate <=> NADH + H+ + 1,3-Bisphospho-D-glycerate in the cytosol_0. D-Glyceraldehyde-3-phosphate:NAD+ oxidoreductase(phosphorylating) (EC 1.2.1.12, 1.2.1.59), encoded by LOC_Os04g40950.1 or LOC_Os04g38600.1 or LOC_Os03g03720.1 or LOC_Os06g45590.1 or LOC_Os08g03290.1 or LOC_Os02g38920.1 or LOC_Os02g07490.1.
- 2-Phospho-D-glycerate <=> 3-Phosphoglycerate in the stroma_0. 2-Phospho-D-glycerate 2,3-phosphomutase (EC 5.4.2.1, 5.4.2.11, 5.4.2.12), encoded by LOC_Os02g51590.1.
- ATP + 3-Phosphoglycerate <=> ADP + 1,3-Bisphospho-D-glycerate in the stroma_0. ATP:3-phospho-D-glycerate 1-phosphotransferase (EC 2.7.2.3), encoded by LOC_Os05g41640.3 or LOC_Os02g07260.1 or LOC_Os01g58610.1 or LOC_Os06g45710.1.
- NAD + Phosphate + Glyceraldehyde3-phosphate <=> NADH + H+ + 1,3-Bisphospho-D-glycerate in the stroma_0. D-Glyceraldehyde-3-phosphate:NAD+ oxidoreductase(phosphorylating) (EC 1.2.1.12, 1.2.1.59), encoded by LOC_Os04g40950.1 or LOC_Os04g38600.1 or LOC_Os03g03720.1 or LOC_Os06g45590.1 or LOC_Os08g03290.1 or LOC_Os02g38920.1 or LOC_Os02g07490.1.
- NADP + Phosphate + Glyceraldehyde3-phosphate <=> NADPH + H+ + 1,3-Bisphospho-D-glycerate in the stroma_0. D-Glyceraldehyde-3-phosphate:NADP+ oxidoreductase(phosphorylating) (EC 1.2.1.13, 1.2.1.59), encoded by LOC_Os04g38600.1 or LOC_Os03g03720.1.
- ATP + beta-D-Glucose => ADP + H+ + beta-D-Glucose 6-phosphate in the mitochondria_0. ATP beta D glucose 6 phosphotransferase m0 (EC 2.7.1.1, 2.7.1.2), encoded by LOC_Os07g26540.1 or LOC_Os01g71320.1 or LOC_Os05g45590.1 or LOC_Os05g44760.1 or LOC_Os01g53930.1 or LOC_Os01g52450.1 or LOC_Os05g09500.1 or LOC_Os01g09460.1.
- beta-D-Glucose 6-phosphate <=> D-fructose-6-phosphate in the stroma_0. beta-D-Glucose 6-phosphate ketol-isomerase (EC 5.3.1.9), encoded by LOC_Os06g14510.3 or LOC_Os03g56460.1 or LOC_Os09g29070.1.
- ATP + ALPHA-D-GLUCOSE => ADP + H+ + 6-O-phosphonato-alpha-D-glucopyranose in the mitochondria_0. ATP:alpha-D-glucose 6-phosphotransferase (EC 2.7.1.1, 2.7.1.2), encoded by LOC_Os07g26540.1 or LOC_Os01g71320.1 or LOC_Os05g45590.1 or LOC_Os05g44760.1 or LOC_Os01g53930.1 or LOC_Os01g52450.1 or LOC_Os05g09500.1 or LOC_Os01g09460.1.
- Glucose-1-phosphate <=> 6-O-phosphonato-alpha-D-glucopyranose in the cytosol_0. phosphoglucose mutase (EC 5.4.2.2), encoded by LOC_Os03g50480.1 or LOC_Os10g11140.1.
- H2O + 6-O-phosphonato-alpha-D-glucopyranose <=> Phosphate + ALPHA-D-GLUCOSE in the cytosol_0. alpha-D-Glucose 6-phosphate phosphohydrolase (EC 3.1.3.9), encoded by LOC_Os09g24230.1 or LOC_Os01g53720.2.
- 6-O-phosphonato-alpha-D-glucopyranose <=> 6-O-phosphonato-beta-D-fructofuranose in the cytosol_0. alpha D Glucose 6 phosphate ketol isomerase (EC 5.3.1.9), encoded by LOC_Os06g14510.3 or LOC_Os03g56460.1 or LOC_Os09g29070.1.
- ATP + 6-O-phosphonato-beta-D-fructofuranose => ADP + H+ + 1,6-di-O-phosphonato-beta-D-fructofuranose in the cytosol_0. ATP D fructose 6 phosphate 1 phosphotransferase (EC 2.7.1.11), encoded by LOC_Os10g26570.1 or LOC_Os09g30240.1 or LOC_Os04g39420.1 or LOC_Os01g53680.1 or LOC_Os08g34050.1 or LOC_Os06g05860.1 or LOC_Os05g44922.1 or LOC_Os05g10650.1 or LOC_Os09g24910.1 or LOC_Os01g09570.1.
- 1,6-di-O-phosphonato-beta-D-fructofuranose <=> Glycerone-phosphate + Glyceraldehyde3-phosphate in the cytosol_0. beta D fructose 1 6 bisphosphate D glyceraldehyde 3 phosphate lyase glycerone phosphate forming (EC 4.1.2.13), encoded by LOC_Os11g07020.1 or LOC_Os01g67860.1 or LOC_Os06g40640.1 or LOC_Os10g08022.1 or LOC_Os05g33380.1 or LOC_Os08g02700.1 or LOC_Os01g02880.1.
- Glyceraldehyde3-phosphate <=> Glycerone-phosphate in the cytosol_0. D glyceraldehyde 3 phosphate aldose ketose isomerase (EC 5.3.1.1), encoded by LOC_Os09g36450.1 or LOC_Os01g62420.1 or LOC_Os01g05490.1.
- H2O + NADP + Glyceraldehyde3-phosphate => NADPH + 2 H+ + 3-Phosphoglycerate in the cytosol_0. D-glyceraldehyde 3-phosphate:NADP+ oxidoreductase (EC 1.2.1.9), encoded by LOC_Os08g34210.1.
- H2O + 1,6-di-O-phosphonato-beta-D-fructofuranose <=> Phosphate + 6-O-phosphonato-beta-D-fructofuranose in the cytosol_0. beta D Fructose 1 6 bisphosphate 1 phosphohydrolase (EC 3.1.3.11), encoded by LOC_Os05g36270.1 or LOC_Os03g16050.1 or LOC_Os06g45370.1 or LOC_Os01g64660.1.
- 6-O-phosphonato-alpha-D-glucopyranose <=> beta-D-Glucose 6-phosphate in the cytosol_0. glucose-6-phosphate isomerase, putative (EC 5.1.3.15), encoded by unknown gene.
- beta-D-Glucose 6-phosphate <=> D-fructose-6-phosphate in the cytosol_0. beta-D-Glucose 6-phosphate ketol-isomerase (EC 5.3.1.9), encoded by LOC_Os06g14510.3 or LOC_Os03g56460.1 or LOC_Os09g29070.1.
- Glucose-1-phosphate <=> 6-O-phosphonato-alpha-D-glucopyranose in the stroma_0. phosphoglucose mutase d0 (EC 5.4.2.2), encoded by LOC_Os03g50480.1 or LOC_Os10g11140.1.
- H2O + 6-O-phosphonato-alpha-D-glucopyranose <=> Phosphate + ALPHA-D-GLUCOSE in the stroma_0. alpha-D-Glucose 6-phosphate phosphohydrolase (EC 3.1.3.9), encoded by LOC_Os09g24230.1 or LOC_Os01g53720.2.
- 6-O-phosphonato-alpha-D-glucopyranose <=> 6-O-phosphonato-beta-D-fructofuranose in the stroma_0. alpha D Glucose 6 phosphate ketol isomerase d0 (EC 5.3.1.9), encoded by LOC_Os06g14510.3 or LOC_Os03g56460.1 or LOC_Os09g29070.1.
- ATP + 6-O-phosphonato-beta-D-fructofuranose => ADP + H+ + 1,6-di-O-phosphonato-beta-D-fructofuranose in the stroma_0. ATP D fructose 6 phosphate 1 phosphotransferase d0 (EC 2.7.1.11), encoded by LOC_Os10g26570.1 or LOC_Os09g30240.1 or LOC_Os04g39420.1 or LOC_Os01g53680.1 or LOC_Os08g34050.1 or LOC_Os06g05860.1 or LOC_Os05g44922.1 or LOC_Os05g10650.1 or LOC_Os09g24910.1 or LOC_Os01g09570.1.
- 1,6-di-O-phosphonato-beta-D-fructofuranose <=> Glycerone-phosphate + Glyceraldehyde3-phosphate in the stroma_0. beta D fructose 1 6 bisphosphate D glyceraldehyde 3 phosphate lyase glycerone phosphate forming d0 (EC 4.1.2.13), encoded by LOC_Os11g07020.1 or LOC_Os01g67860.1 or LOC_Os06g40640.1 or LOC_Os10g08022.1 or LOC_Os05g33380.1 or LOC_Os08g02700.1 or LOC_Os01g02880.1.
- Glyceraldehyde3-phosphate <=> Glycerone-phosphate in the stroma_0. D glyceraldehyde 3 phosphate aldose ketose isomerase d0 (EC 5.3.1.1), encoded by LOC_Os09g36450.1 or LOC_Os01g62420.1 or LOC_Os01g05490.1.
- H2O + 1,6-di-O-phosphonato-beta-D-fructofuranose <=> Phosphate + 6-O-phosphonato-beta-D-fructofuranose in the stroma_0. beta D Fructose 1 6 bisphosphate 1 phosphohydrolase d0 (EC 3.1.3.11), encoded by LOC_Os05g36270.1 or LOC_Os03g16050.1 or LOC_Os06g45370.1 or LOC_Os01g64660.1.